Transport, Outer Membrane in Mycobacterium tuberculosis H37Rv
Subsystem of EMBL GEMs Mycobacterium tuberculosis H37Rv, a genome-scale metabolic model of Mycobacterium tuberculosis H37Rv. It holds 7 reactions and 1 gene.
The model file names no subsystems; reactions are grouped by the subsystem or pathway that their identifiers have in BiGG, VMH, KEGG or MetaCyc, so a group may be only a fragment of its pathway.

1. Arsenate transporter (extracellular to periplasm)
   Arsenate [extracellular space] ⇌ Arsenate [periplasm]
   Genes: arfA [NP_215414_1]

2. Fe-enterobactin transport via ton system (extracellular)
   Fe-enterobactin [extracellular space] + H+ [periplasm] → H+ [cytosol] + Fe-enterobactin [periplasm]

3. Guanine transport via diffusion (extracellular to periplasm)
   Guanine [extracellular space] ⇌ Guanine [periplasm]
   Genes: arfA [NP_215414_1]

4. 4-hydroxyphenylacetate transport via diffusion (extracellular to periplasm)
   4-Hydroxyphenylacetate [extracellular space] ⇌ 4-Hydroxyphenylacetate [periplasm]

5. Oxalate:Formate antiporter (extracellular to periplasm)
   Oxalate [extracellular space] ⇌ Oxalate [periplasm]
   Genes: arfA [NP_215414_1]

6. Salmochelin S4 Fe III transport via ton system extracellular
   H+ [periplasm] + Salmochelin-S4-Fe-III [extracellular space] → H+ [cytosol] + Salmochelin-S4-Fe-III [periplasm]

7. Toluene  outer membrane porin transport
   Toluene [extracellular space] ⇌ Toluene [periplasm]
   Genes: arfA [NP_215414_1]